glyoxylate assimilation in an organism or community that the file does not name
Subsystem of BU (cumbof/muODE), a genome-scale metabolic model of an organism or community that the file does not name. It holds 5 reactions and 7 genes.

1. carbonate hydro-lyase (carbon-dioxide-forming), EC 4.2.1.1
   H+ + H2CO3 ⇌ CO2 + H2O  (cytosol)
   Genes: CP102263_1_1551 and (CP102263_1_1552 or CP102263_1_1553 or CP102263_1_1557) and CP102263_1_1558

2. Acetyl-CoA carbon-dioxide ligase, EC 2.1.3.15
   Acetyl-CoA + carboxybiotin → Malonyl-CoA + BIOT  (cytosol)
   Genes: CP102263_1_2676

3. 3-hydroxypropionate:NADP+ oxidoreductase, EC 1.1.1.298
   H+ + NADPH + 3-Oxopropanoate → NADP + Hydracrylic acid  (cytosol)
   Genes: CP102263_1_2380

4. biotin-carboxyl-carrier-protein:carbon-dioxide ligase (ADP-forming), EC 6.3.4.14
   ATP + H2CO3 + Holo-[carboxylase] → H+ + ADP + Phosphate + Carboxybiotin-carboxyl-carrier protein  (cytosol)
   Genes: CP102263_1_2676

5. Acetyl-CoA:carbon-dioxide ligase (ADP-forming), EC 2.1.3.15
   Acetyl-CoA + Carboxybiotin-carboxyl-carrier protein → Malonyl-CoA + Holo-[carboxylase]  (cytosol)
   Genes: CP102263_1_2676